Clostridium_innocuum_HFG2 (aitorres2/Analysis-of-Metabolic-Interactions-in-a-Synthetic-Consortium-Including-Butyrogenic-Gut-Microbes): purine nucleobases degradation I (anaerobic)
Organism: [Clostridium] innocuum
3 reactions and 3 genes.

- ATP + Acetate <=> ADP + Acetylphosphate in the cytosol. ATP:acetate phosphotransferase (EC 2.7.2.15, 2.7.2.1), encoded by contig_3_17228_18412.
- H2O + 5-10-Methenyltetrahydrofolate <=> H+ + 10-Formyltetrahydrofolate in the cytosol. 5,10-Methenyltetrahydrofolate 5-hydrolase(decyclizing) (EC 3.5.4.9), encoded by contig_21_21556_22383.
- H2O + NAD + HYXN <=> H+ + NADH + XAN in the cytosol. hypoxanthine:NAD+ oxidoreductase (EC 1.17.1.4, 1.1.1.204), encoded by contig_19_16898_14646.